Pentose and glucuronate interconversions in Anaerotruncus colihominis
Subsystem of 169435.91 (emmamglass/ProbioticsAndWomensHealth), a genome-scale metabolic model of Anaerotruncus colihominis. It holds 13 reactions and 30 genes.
The model file names no subsystems; reactions are grouped by the subsystem or pathway that their identifiers have in BiGG, VMH, KEGG or MetaCyc, so a group may be only a fragment of its pathway.
The model names genes by KEGG entries, such as sld:T261_1406. These are probably homologs, not this organism's own genes.

1. 2,3-cis-polyol(DPN) dehydrogenase (C3-5) (rxn37675_c), EC 1.1.1.9
   Xylitol + NAD <=> D-Lyxulose + NADH + H+  (cytosol)
   Genes: sld:T261_1406 or amic:Ami3637_11730 or ttf:THTE_3976

2. Xylulokinase (rxn32122_c), EC 2.7.1.17
   ATP + D-Lyxulose <=> D-Xylulose5-phosphate + ADP + H+  (cytosol)
   Genes: cap:CLDAP_32450 or sgp:SpiGrapes_2374 or cthd:CDO33_06150 or ova:OBV_11050 or csci:HDCHBGLK_00721

3. L-ribulose-5-phosphate 4-epimerase (rxn04082_c), EC 5.1.3.4
   L-ribulose-5-phosphate <=> D-Xylulose5-phosphate  (cytosol)
   Genes: anr:Ana3638_05540 or cbol:CGC65_03750

4. D-Xylonolactone lactonohydrolase (rxn01751_c), EC 3.1.1.68
   D-Xylonolactone + H2O <=> D-Xylonate + H+  (cytosol)
   Genes: ccup:BKK81_23070

5. GALU (rxn38117_c), EC 2.7.7.9
   UTP + Glucose-1-phosphate <=> PPi + UDP-glucose  (cytosol)
   Genes: capr:EQM14_11705

6. 2-Dehydro-3-Deoxy-D-Pentonate Glycolaldehyde-Lyase (Pyruvate-Forming) (rxn01306_c), EC 4.1.2.28
   2-Dehydro-3-deoxy-D-xylonate <=> Glycolaldehyde + Pyruvate  (cytosol)
   Genes: sera:Ser39006_001485 or dtn:DTL3_1052 or capr:EQM14_09810

7. D-Altronate Hydro-Lyase (2-Dehydro-3-Deoxy-D-Gluconate-Forming) (rxn01122_c), EC 4.2.1.7
   D-Altronate => H2O + 2-keto-3-deoxygluconate  (cytosol)
   Genes: afn:Acfer_1747 or afn:Acfer_1746

8. 2-Dehydro-3-deoxy-D-gluconate:NAD+ 5-oxidoreductase (rxn01124_c), EC 1.1.1.125, 1.1.1.127
   2-keto-3-deoxygluconate + NAD <=> 2,5-Diketo-3-deoxy-D-gluconate + NADH + H+  (cytosol)
   Genes: izh:FEM41_16055 or hmu:Hmuk_1466 or pmo:Pmob_0444 or ssm:Spirs_0772

9. ATP:D-ribulose 5-phosphotransferase (rxn15219_c), EC 2.7.1.16
   alpha-D-Ribulose + ATP <=> ADP + H+ + D-Ribulose5-phosphate  (cytosol)
   Genes: lpl:lp_3556 or cbol:CGC65_03755

10. ATP:L-ribulose 5-phosphotransferase (rxn01763_c), EC 2.7.1.16
   L-Ribulose + ATP <=> L-ribulose-5-phosphate + ADP + H+  (cytosol)
   Genes: lpl:lp_3556 or cbol:CGC65_03755

11. Ribulose Phosphate 3 Epimerase (rxn33862_c), EC 5.-.-.-, 5.1.3.1, 5.1.3.22
   L-ribulose-5-phosphate <=> L-Xylulose 5-phosphate  (cytosol)
   Genes: coh:EAV92_15540 or cbol:CGC65_03745 or pala:CO695_06740 or lacy:A4V08_29825 or cbol:CGC65_23530

12. ATP:L-xylulose 5-phosphotransferase (rxn01389_c), EC 2.7.1.53
   L-Lyxulose + ATP <=> L-Xylulose 5-phosphate + ADP + H+  (cytosol)
   Genes: cbol:CGC65_03730 or csci:HDCHBGLK_00410

13. ATP:3-dehydro-L-gulonate 6-phosphotransferase (rxn04930_c), EC 2.7.1.53
   3-Dehydro-L-gulonate + ATP <=> ADP + H+ + 3-keto-L-gulonate-6-phosphate  (cytosol)
   Genes: cbol:CGC65_03730 or csci:HDCHBGLK_00410